AGORA2 Staphylococcus aureus M0953: Pentose and glucuronate interconversions
Organism: Staphylococcus aureus M0953
3 reactions and 3 genes.

reaction | equation | compartment | EC | gene rule | PMID
ABTOXy: L-arabinitol:NADP oxidoreductase | L-arabinitol + NADP+ <-> L-arabinose + H+ + NADPH | cytosol | 1.1.1.21 | U3U_RS05195 or U3U_RS10470 | -
RB5PE: L-ribulose-5-phosphate 3-epimerase | L-Ribulose 5-phosphate <-> L-Xylulose 5-phosphate | cytosol | 5.1.3.22, 5.-.-.- | 1158704.3.729_38.peg | -
UDPGDr: UDPglucoseNAD+ oxidoreductase | H2O + 2 NAD+ + UDPglucose <-> 3 H+ + 2 NADH + UDP-D-glucuronate | cytosol | 1.1.1.22 | - | -